Pathway: Metabolic pathways - Phasianus colchicus (Ring-necked pheasant) (part 6 of 13)
KEGG pathway pcoc01100
Organism: Phasianus colchicus (Ring-necked pheasant) (Eukaryotes > Animals > Birds > Galliformes)
Genes are placed on KEGG's reference pathway by orthology. The organism may not use every step.

Tetrahydrofolate biosynthesis, GTP => THF (module M00126, partly present)
4. 2,5-Diamino-6-(5'-triphosphoryl-3',4'-trihydroxy-2'-oxopentyl)-amino-4-oxopyrimidine <=> 7,8-Dihydroneopterin 3'-triphosphate. Reaction R04639 (GCH1), as in step 4 of module M00842.
5. 7,8-Dihydroneopterin 3'-triphosphate <=> Dihydroneopterin phosphate. Reaction R04638. No gene is listed for this step.
6. Dihydroneopterin phosphate <=> 7,8-Dihydroneopterin. Reaction R04621. No gene is listed for this step.
* Alternative to steps 5-6: 7,8-Dihydroneopterin 3'-triphosphate <=> 7,8-Dihydroneopterin. 7,8-Dihydroneopterin 3'-triphosphate + 3 H2O <=> 7,8-Dihydroneopterin + 3 Orthophosphate (R04620, EC 3.1.3.1). Catalysed by alkaline phosphatase: 116235381, 116235508, ALPL (116238344).
7. 7,8-Dihydroneopterin <=> 6-(Hydroxymethyl)-7,8-dihydropterin. Reaction R03504. No gene is listed for this step.
8. 6-(Hydroxymethyl)-7,8-dihydropterin <=> 6-Hydroxymethyl-7,8-dihydropterin diphosphate. Reaction R03503. No gene is listed for this step.
9. From the product of step 7: 6-(Hydroxymethyl)-7,8-dihydropterin <=> Dihydropteroate. Reaction R03066. No gene is listed for this step.
10. From the product of step 8: 6-Hydroxymethyl-7,8-dihydropterin diphosphate <=> Dihydropteroate. Reaction R03067. No gene is listed for this step.
11. Dihydropteroate <=> Dihydrofolate. ATP + Dihydropteroate + L-Glutamate <=> ADP + Orthophosphate + Dihydrofolate (R02237, EC 6.3.2.17). Catalysed by folylpolyglutamate synthase: FPGS (116234430).
12. Dihydrofolate <=> Tetrahydrofolate. Tetrahydrofolate + NAD+ <=> Dihydrofolate + NADH + H+ (R00936, EC 1.5.1.3). Catalysed by dihydrofolate reductase: DHFR (116235326). Alternatively: Tetrahydrofolate + NADP+ <=> Dihydrofolate + NADPH + H+ (R00939, EC 1.5.1.3). Catalysed by dihydrofolate reductase: DHFR.

Methionine salvage pathway (module M00034, partly present)
1. L-Methionine <=> S-Adenosyl-L-methionine. Reaction R00177 (MAT2A, MAT2B, MAT1A, 116239303), as in step 1 of module M00035.
2. S-Adenosyl-L-methionine <=> S-Adenosylmethioninamine. S-Adenosyl-L-methionine + H+ <=> S-Adenosylmethioninamine + CO2 (R00178, EC 4.1.1.50). Catalysed by S-adenosylmethionine decarboxylase: AMD1 (116240436).
3. S-Adenosylmethioninamine <=> 5'-Methylthioadenosine. S-Adenosylmethioninamine + Putrescine <=> 5'-Methylthioadenosine + Spermidine (R01920, EC 2.5.1.16). Catalysed by spermidine synthase: SRM (116242635).
4. 5'-Methylthioadenosine <=> 5-Methylthio-D-ribose. Reaction R01401. No gene is listed for this step.
5. 5-Methylthio-D-ribose <=> S-Methyl-5-thio-D-ribose 1-phosphate. Reaction R04143. No gene is listed for this step.
* Alternative to steps 4-5: 5'-Methylthioadenosine <=> S-Methyl-5-thio-D-ribose 1-phosphate. 5'-Methylthioadenosine + Orthophosphate <=> Adenine + S-Methyl-5-thio-D-ribose 1-phosphate (R01402, EC 2.4.2.28). Catalysed by 5'-methylthioadenosine phosphorylase: MTAP (116239732); purine-nucleoside/S-methyl-5'-thioadenosine phosphorylase / adenosine deaminase: LACC1.
6. S-Methyl-5-thio-D-ribose 1-phosphate <=> S-Methyl-5-thio-D-ribulose 1-phosphate. Reaction R04420. No gene is listed for this step.
7. S-Methyl-5-thio-D-ribulose 1-phosphate <=> 2,3-Diketo-5-methylthiopentyl-1-phosphate. S-Methyl-5-thio-D-ribulose 1-phosphate <=> 2,3-Diketo-5-methylthiopentyl-1-phosphate + H2O (R07392, EC 4.2.1.109). Catalysed by methylthioribulose-1-phosphate dehydratase: APIP (116229107).
8. 2,3-Diketo-5-methylthiopentyl-1-phosphate <=> 2-Hydroxy-3-keto-5-methylthiopentenyl-1-phosphate. Reaction R07393. No gene is listed for this step.
9. 2-Hydroxy-3-keto-5-methylthiopentenyl-1-phosphate <=> 1,2-Dihydroxy-5-(methylthio)pent-1-en-3-one. Reaction R07394. No gene is listed for this step.
* Alternative to steps 8-9: 2,3-Diketo-5-methylthiopentyl-1-phosphate <=> 1,2-Dihydroxy-5-(methylthio)pent-1-en-3-one. 2,3-Diketo-5-methylthiopentyl-1-phosphate + H2O <=> 1,2-Dihydroxy-5-(methylthio)pent-1-en-3-one + Orthophosphate (R07395, EC 3.1.3.77). Catalysed by enolase-phosphatase E1: ENOPH1 (116231110).
10. 1,2-Dihydroxy-5-(methylthio)pent-1-en-3-one <=> 4-Methylthio-2-oxobutanoic acid. 1,2-Dihydroxy-5-(methylthio)pent-1-en-3-one + Oxygen <=> 4-Methylthio-2-oxobutanoic acid + Formate (R07364, EC 1.13.11.54). Catalysed by 1,2-dihydroxy-3-keto-5-methylthiopentene dioxygenase: ADI1 (116240583).
11. 4-Methylthio-2-oxobutanoic acid <=> L-Methionine. 4-Methylthio-2-oxobutanoic acid + L-Glutamate <=> L-Methionine + 2-Oxoglutarate (R07396, EC 2.6.1.5). Catalysed by tyrosine aminotransferase: TAT.

NAD biosynthesis, tryptophan => quinolinate => NAD (module M00912, partly present)
1. L-Tryptophan <=> L-Formylkynurenine. Reaction R00678 (TDO2, IDO2), as in step 1 of module M00038.
2. L-Formylkynurenine <=> L-Kynurenine. Reaction R01959 (AFMID), as in step 2 of module M00038.
3. L-Kynurenine <=> 3-Hydroxy-L-kynurenine. Reaction R01960 (KMO), as in step 3 of module M00038.
4. 3-Hydroxy-L-kynurenine <=> 3-Hydroxyanthranilate. Reaction R02668 (KYNU), as in step 4 of module M00038.
5. 3-Hydroxyanthranilate <=> 2-Amino-3-carboxymuconate semialdehyde. Reaction R02665 (HAAO), as in step 5 of module M00038.
6. 2-Amino-3-carboxymuconate semialdehyde <=> Quinolinate. Quinolinate + H2O <=> 2-Amino-3-carboxymuconate semialdehyde (R04293). Non-enzymatic.
7. Quinolinate <=> Nicotinate D-ribonucleotide. Reaction R03348. No gene is listed for this step.
8. Nicotinate D-ribonucleotide <=> Deamino-NAD+. ATP + Nicotinate D-ribonucleotide <=> Diphosphate + Deamino-NAD+ (R03005, EC 2.7.7.1, 2.7.7.18). Catalysed by nicotinamide mononucleotide adenylyltransferase: NMNAT2 (116230373), NMNAT3 (116230940), NMNAT1 (116242676).
9. Deamino-NAD+ <=> NAD+. ATP + Deamino-NAD+ + L-Glutamine + H2O <=> AMP + Diphosphate + NAD+ + L-Glutamate (R00257, EC 6.3.5.1). Catalysed by NAD+ synthase (glutamine-hydrolysing): NADSYN1 (116237917).

C19-Steroid hormone biosynthesis (androgen backdoor pathway), pregnenolone => androsterone => dihydrotestosterone (module M00977, partly present)
1. Pregnenolone <=> 17alpha-Hydroxypregnenolone. Reaction R03783 (CYP17A1), as in step 1 of module M00110.
2. 17alpha-Hydroxypregnenolone <=> 17alpha-Hydroxyprogesterone. 17alpha-Hydroxypregnenolone + NAD+ <=> 17alpha-Hydroxyprogesterone + NADH + H+ (R03327, EC 1.1.1.145, 5.3.3.1). Catalysed by 3beta-hydroxy-Delta5-steroid dehydrogenase / steroid Delta-isomerase: 116244326.
3. 17alpha-Hydroxyprogesterone <=> 5alpha-Pregnan-17alpha-ol-3,20-dione. 5alpha-Pregnan-17alpha-ol-3,20-dione + NADP+ <=> 17alpha-Hydroxyprogesterone + NADPH + H+ (R13215, EC 1.3.1.22). Catalysed by 3-oxo-5-alpha-steroid 4-dehydrogenase 1: SRD5A1.
4. 5alpha-Pregnan-17alpha-ol-3,20-dione <=> 5alpha-Pregnane-3alpha,17alpha-diol-20-one. Reaction R13216 or R13217. No gene is listed for this step.
5. 5alpha-Pregnane-3alpha,17alpha-diol-20-one <=> Androsterone. 5alpha-Pregnane-3alpha,17alpha-diol-20-one + [Reduced NADPH---hemoprotein reductase] + Oxygen <=> Androsterone + Acetate + [Oxidized NADPH---hemoprotein reductase] + H2O (R13218, EC 1.14.14.32). Catalysed by steroid 17alpha-monooxygenase / 17alpha-hydroxyprogesterone deacetylase: CYP17A1.
6. Androsterone <=> Androstan-3alpha,17beta-diol. Androstan-3alpha,17beta-diol + NAD+ <=> Androsterone + NADH + H+ (R13039, EC 1.1.1.-). Catalysed by hydroxysteroid 17beta dehydrogenase 11: 116231094, 116231097. Alternatively: Androsterone + NADPH + H+ <=> Androstan-3alpha,17beta-diol + NADP+ (R13219, EC 1.1.1.64). Catalysed by testosterone 17beta-dehydrogenase (NADP+): HSD17B3.
7. Androstan-3alpha,17beta-diol <=> Dihydrotestosterone. Androstan-3alpha,17beta-diol + NAD+ <=> Dihydrotestosterone + NADH + H+ (R04330, EC 1.1.1.-). Catalysed by 11-cis-retinol dehydrogenase / 3alpha-hydroxysteroid dehydrogenase: RDH5 (116235212); retinol dehydrogenase / 3alpha-hydroxysteroid dehydrogenase: DHRS9 (116232886).

De novo pyrimidine biosynthesis, glutamine (+ PRPP) => UMP (module M00051, partly present)
1. L-Glutamine <=> Carbamoyl phosphate. 2 ATP + L-Glutamine + HCO3- + H2O <=> 2 ADP + Orthophosphate + L-Glutamate + Carbamoyl phosphate (R00575, EC 6.3.5.5). Catalysed by carbamoyl-phosphate synthase / aspartate carbamoyltransferase / dihydroorotase: CAD (116230667).
2. Carbamoyl phosphate <=> N-Carbamoyl-L-aspartate. Carbamoyl phosphate + L-Aspartate <=> Orthophosphate + N-Carbamoyl-L-aspartate (R01397, EC 2.1.3.2). Catalysed by carbamoyl-phosphate synthase / aspartate carbamoyltransferase / dihydroorotase: CAD.
3. N-Carbamoyl-L-aspartate <=> (S)-Dihydroorotate. (S)-Dihydroorotate + H2O <=> N-Carbamoyl-L-aspartate (R01993, EC 3.5.2.3). Catalysed by carbamoyl-phosphate synthase / aspartate carbamoyltransferase / dihydroorotase: CAD.
4. (S)-Dihydroorotate <=> Orotate. (S)-Dihydroorotate + Quinone <=> Orotate + Hydroquinone (R01868, EC 1.3.5.2). Catalysed by dihydroorotate dehydrogenase: DHODH (116243690).
5. Orotate + 5-Phospho-alpha-D-ribose 1-diphosphate <=> Orotidine 5'-phosphate. Orotidine 5'-phosphate + Diphosphate <=> Orotate + 5-Phospho-alpha-D-ribose 1-diphosphate (R01870, EC 2.4.2.10). Catalysed by uridine monophosphate synthetase: UMPS (116227386).
6. Orotidine 5'-phosphate <=> UMP. Orotidine 5'-phosphate <=> UMP + CO2 (R00965, EC 4.1.1.23). Catalysed by uridine monophosphate synthetase: UMPS.

Malonate semialdehyde pathway, propanoyl-CoA => acetyl-CoA (module M00013, partly present)
1. Propanoyl-CoA <=> Propenoyl-CoA. Electron-transferring flavoprotein + Propanoyl-CoA <=> Reduced electron-transferring flavoprotein + Propenoyl-CoA (R04432, EC 1.3.8.1). Catalysed by butyryl-CoA dehydrogenase: ACADS. Alternatively: Propanoyl-CoA + Oxygen <=> Propenoyl-CoA + Hydrogen peroxide (R12356, EC 1.3.3.6). Catalysed by acyl-CoA oxidase: ACOX3, ACOX1.
2. Propenoyl-CoA <=> 3-Hydroxypropionyl-CoA. 3-Hydroxypropionyl-CoA <=> Propenoyl-CoA + H2O (R03045, EC 4.2.1.17). Catalysed by enoyl-CoA hydratase: ECHS1; enoyl-CoA hydratase / 3-hydroxyacyl-CoA dehydrogenase / 3,2-trans-enoyl-CoA isomerase: EHHADH; enoyl-CoA hydratase / long-chain 3-hydroxyacyl-CoA dehydrogenase: HADHA.
3. 3-Hydroxypropionyl-CoA <=> 3-Hydroxypropanoate. 3-Hydroxypropanoate + CoA <=> 3-Hydroxypropionyl-CoA + H2O (R03158, EC 3.1.2.4). Catalysed by 3-hydroxyisobutyryl-CoA hydrolase: HIBCH (116235955).
4. 3-Hydroxypropanoate <=> 3-Oxopropanoate. Reaction R01608. No gene is listed for this step.
5. 3-Oxopropanoate <=> Acetyl-CoA. 3-Oxopropanoate + CoA + NAD+ <=> Acetyl-CoA + CO2 + NADH + H+ (R00705, EC 1.2.1.18, 1.2.1.27). Catalysed by malonate-semialdehyde dehydrogenase (acetylating) / methylmalonate-semialdehyde dehydrogenase: ALDH6A1 (116229386). Alternatively: 3-Oxopropanoate + CoA + NADP+ <=> Acetyl-CoA + CO2 + NADPH + H+ (R00706, EC 1.2.1.18). Catalysed by malonate-semialdehyde dehydrogenase (acetylating) / methylmalonate-semialdehyde dehydrogenase: ALDH6A1.

Heme biosynthesis, bacteria, glutamyl-tRNA => coproporphyrin III => heme (module M00926, partly present)
1. L-Glutamyl-tRNA(Glu) <=> (S)-4-Amino-5-oxopentanoate. Reaction R04109. No gene is listed for this step.
2. (S)-4-Amino-5-oxopentanoate <=> 5-Aminolevulinate. Reaction R02272. No gene is listed for this step.
3. 5-Aminolevulinate <=> Porphobilinogen. Reaction R00036 (ALAD), as in step 2 of module M00868.
4. Porphobilinogen <=> Hydroxymethylbilane. Reaction R00084 (HMBS), as in step 3 of module M00868.
5. Hydroxymethylbilane <=> Uroporphyrinogen III. Reaction R03165 (UROS), as in step 4 of module M00868.
6. Uroporphyrinogen III <=> Coproporphyrinogen III. Reaction R03197 (UROD), as in step 5 of module M00868.
7. Coproporphyrinogen III <=> Coproporphyrin III. Coproporphyrinogen III + 3 Oxygen <=> Coproporphyrin III + 3 Hydrogen peroxide (R04178, EC 1.3.3.15). Catalysed by protoporphyrinogen/coproporphyrinogen III oxidase: PPOX.
8. Coproporphyrin III <=> Fe-coproporphyrin III. Fe-coproporphyrin III + 2 H+ <=> Coproporphyrin III + Fe2+ (R11329, EC 4.99.1.9). Catalysed by protoporphyrin/coproporphyrin ferrochelatase: FECH.
9. Fe-coproporphyrin III <=> Heme. Reaction R11522. No gene is listed for this step.

O-glycan biosynthesis, mucin type core (module M00056, partly present)
1. [Protein]-L-serine + UDP-N-acetyl-D-galactosamine <=> Tn antigen. UDP-N-acetyl-D-galactosamine + [Protein]-L-serine <=> UDP + Tn antigen (R05907, EC 2.4.1.41). Catalysed by polypeptide N-acetylgalactosaminyltransferase: GALNT12 (116226292), GALNT1 (116226318), GALNT4 (116226698), GALNT15 (116227087), GALNT5 (116227278), GALNT13 (116227466), GALNT17 (116228204), GALNT9 (116228686), GALNT16 (116229273), GALNT10 (116232121), GALNT14 (116232315), GALNT3 (116232904), GALNT6 (116235240), GALNTL6 (116238023), GALNT7 (116238071), GALNT11 (116238224), GALNT2 (116242752), GALNT18 (116242862).
2. Tn antigen <=> Thomsen-Friedenreich antigen. UDP-D-galactose + Tn antigen <=> UDP + Thomsen-Friedenreich antigen (R05908, EC 2.4.1.122). Catalysed by glycoprotein-N-acetylgalactosamine 3-beta-galactosyltransferase: C1GALT1 (116243206); C1GALT1-specific chaperone 1: C1GALT1C1 (116234898).
3. Thomsen-Friedenreich antigen <=> (Gal)1 (GalNAc)1 (GlcNAc)1 (Ser/Thr)1. UDP-N-acetyl-D-glucosamine + Thomsen-Friedenreich antigen <=> UDP + G00025 (R05912, EC 2.4.1.102). Catalysed by beta-1,3-galactosyl-O-glycosyl-glycoprotein beta-1,6-N-acetylglucosaminyltransferase: GCNT1 (116234653); N-acetylglucosaminyltransferase 3, mucin type: GCNT3 (116225569); beta-1,6-N-acetylglucosaminyltransferase 4: GCNT4 (116239241).
4. From the product of step 1: Tn antigen <=> (GalNAc)1 (GlcNAc)1 (Ser/Thr)1. Reaction R05909. No gene is listed for this step.
5. (GalNAc)1 (GlcNAc)1 (Ser/Thr)1 <=> (GalNAc)1 (GlcNAc)2 (Ser/Thr)1. UDP-N-acetyl-D-glucosamine + G00028 <=> UDP + G00029 (R05915, EC 2.4.1.148). Catalysed by N-acetylglucosaminyltransferase 3, mucin type: GCNT3.
6. From the product of step 1: Tn antigen <=> (GalNAc)1 (GlcNAc)1 (Ser/Thr)1. UDP-N-acetyl-D-glucosamine + Tn antigen <=> UDP + G00031 (R05910, EC 2.4.1.102). Catalysed by beta-1,3-galactosyl-O-glycosyl-glycoprotein beta-1,6-N-acetylglucosaminyltransferase: GCNT1.

C21-Steroid hormone biosynthesis, progesterone => cortisol/cortisone (module M00109, partly present)
1. Progesterone <=> 17alpha-Hydroxyprogesterone. Progesterone + [Reduced NADPH---hemoprotein reductase] + Oxygen <=> 17alpha-Hydroxyprogesterone + [Oxidized NADPH---hemoprotein reductase] + H2O (R02211, EC 1.14.14.19). Catalysed by steroid 17alpha-monooxygenase / 17alpha-hydroxyprogesterone deacetylase: CYP17A1.
2. 17alpha-Hydroxyprogesterone <=> 11-Deoxycortisol. 17alpha-Hydroxyprogesterone + [Reduced NADPH---hemoprotein reductase] + Oxygen <=> 11-Deoxycortisol + [Oxidized NADPH---hemoprotein reductase] + H2O (R03326, EC 1.14.14.16). Catalysed by steroid 21-monooxygenase: CYP21A2 (116236742).
3. 11-Deoxycortisol <=> Cortisol. Reaction R02843. No gene is listed for this step.
4. Cortisol <=> Cortisone. Cortisol + NAD+ <=> Cortisone + NADH + H+ (R02834, EC 1.1.1.-). Catalysed by corticosteroid 11-beta-dehydrogenase isozyme 2: HSD11B2 (116244036). Alternatively: Cortisol + NADP+ <=> Cortisone + NADPH + H+ (R02836, EC 1.1.1.146). Catalysed by corticosteroid 11-beta-dehydrogenase isozyme 1: HSD11B1L (116236143), 116237020, HSD11B1 (116237050).

Lipoic acid biosynthesis, plants and bacteria, octanoyl-ACP => dihydrolipoyl-E2/H (module M00881, partly present)
1. Octanoyl-[acp] <=> [Lipoyl-carrier protein E2]-N6-octanoyl-L-lysine. Octanoyl-[acp] + Lipoyl-carrier protein E2 <=> [Lipoyl-carrier protein E2]-N6-octanoyl-L-lysine + Acyl-carrier protein (R12427, EC 2.3.1.181). Catalysed by lipoyltransferase 1: LIPT1.
2. [Lipoyl-carrier protein E2]-N6-octanoyl-L-lysine <=> Enzyme N6-(dihydrolipoyl)lysine. [Lipoyl-carrier protein E2]-N6-octanoyl-L-lysine + [Fe-S] cluster scaffold protein carrying a [4Fe-4S]2+ cluster + 2 S-Adenosyl-L-methionine + 2 Reduced [2Fe-2S] ferredoxin + 8 H+ <=> Enzyme N6-(dihydrolipoyl)lysine + [Fe-S] cluster scaffold protein + 2 Hydrogen sulfide + 4 Fe2+ + 2 L-Methionine + 2 5'-Deoxyadenosine + 2 Oxidized [2Fe-2S] ferredoxin (R12423, EC 2.8.1.8). Catalysed by lipoyl synthase: LIAS.
3. From the substrate of step 1: Octanoyl-[acp] <=> [Glycine cleavage system H]-N6-octanoyl-L-lysine. Reaction R12428 (LIPT2), as in step 1 of module M00883.
4. [Glycine cleavage system H]-N6-octanoyl-L-lysine <=> Dihydrolipoylprotein. Reaction R12424 (LIAS), as in step 2 of module M00883.

Betaine degradation, bacteria, betaine => pyruvate (module M00975, partly present)
1. Betaine <=> N,N-Dimethylglycine. Reaction R13016. No gene is listed for this step.
2. N,N-Dimethylglycine <=> Sarcosine. Reaction R01565 (DMGDH), as in step 2 of module M00974.
3. Sarcosine <=> Glycine. Sarcosine + H2O + Oxygen <=> Glycine + Formaldehyde + Hydrogen peroxide (R00610, EC 1.5.3.1). Catalysed by sarcosine oxidase / L-pipecolate oxidase: PIPOX (116228047).
4. Glycine <=> L-Serine. Reaction R00945 (SHMT1, SHMT2), as in step 1 of module M00141.
5. L-Serine <=> Pyruvate. L-Serine <=> Pyruvate + Ammonia (R00220, EC 4.3.1.17, 4.3.1.19). Catalysed by threonine dehydratase: 116234791; L-serine/L-threonine ammonia-lyase: SDSL (116228327).

Glycosaminoglycan biosynthesis, linkage tetrasaccharide (module M00057, partly present)
1. [Protein]-L-serine <=> (Xyl)1 (Ser)1. UDP-D-xylose + [Protein]-L-serine <=> UDP + G00154 (R05925, EC 2.4.2.26). Catalysed by protein xylosyltransferase: XYLT2 (116232673), XYLT1 (116237658).
2. (Xyl)1 (Ser)1 <=> (Gal)1 (Xyl)1 (Ser)1. UDP-D-galactose + G00154 <=> UDP + G00155 (R05926, EC 2.4.1.133). Catalysed by xylosylprotein 4-beta-galactosyltransferase: B4GALT7 (116232056).
3. (Gal)1 (Xyl)1 (Ser)1 <=> (Gal)2 (Xyl)1 (Ser)1. UDP-D-galactose + G00155 <=> UDP + G00156 (R05927, EC 2.4.1.134). Catalysed by galactosylxylosylprotein 3-beta-galactosyltransferase: B3GALT6 (116242558).
4. (Gal)2 (Xyl)1 (Ser)1 <=> (Gal)2 (GlcA)1 (Xyl)1 (Ser)1. Reaction R05928. No gene is listed for this step.

N-glycan precursor trimming (module M00073, partly present)
1. (Glc)3 (GlcNAc)2 (Man)9 (Asn)1 <=> (Glc)2 (GlcNAc)2 (Man)9 (Asn)1. H2O + G00009 <=> beta-D-Glucose + G00171 (R05979, EC 3.2.1.106). Catalysed by mannosyl-oligosaccharide glucosidase: MOGS (116225620).
2. (Glc)2 (GlcNAc)2 (Man)9 (Asn)1 <=> (Glc)1 (GlcNAc)2 (Man)9 (Asn)1. Reaction R05980. No gene is listed for this step.
3. (Glc)1 (GlcNAc)2 (Man)9 (Asn)1 <=> (GlcNAc)2 (Man)9 (Asn)1. Reaction R05981. No gene is listed for this step.
4. (GlcNAc)2 (Man)9 (Asn)1 <=> (GlcNAc)2 (Man)8 (Asn)1. H2O + G00011 <=> D-Mannose + G10694 (R06722, EC 3.2.1.209). Catalysed by endoplasmic reticulum Man9GlcNAc2 1,2-alpha-mannosidase: MAN1B1 (116234097).
5. (GlcNAc)2 (Man)8 (Asn)1 <=> (GlcNAc)2 (Man)5 (Asn)1. G10694 + 3 H2O <=> G00012 + 3 D-Mannose (R12479, EC 3.2.1.113). Catalysed by mannosyl-oligosaccharide alpha-1,2-mannosidase: MAN1C1 (116230074), MAN1A2 (116239977), MAN1A1 (116240560).

Creatine pathway (module M00047, partly present)
1. L-Arginine <=> Guanidinoacetate. L-Arginine + Glycine <=> L-Ornithine + Guanidinoacetate (R00565, EC 2.1.4.1). Catalysed by glycine amidinotransferase: GATM (116225338).
2. Guanidinoacetate <=> Creatine. Reaction R01883. No gene is listed for this step.
3. Creatine <=> Phosphocreatine. ATP + Creatine <=> ADP + Phosphocreatine (R01881, EC 2.7.3.2). Catalysed by creatine kinase: 116225540, CKB (116228818), CKMT2 (116235328); creatine kinase M-type: CKM (116241362).
4. Phosphocreatine <=> Creatinine. Phosphocreatine <=> Creatinine + Orthophosphate (R07420). Non-enzymatic.

Conjugated bile acid biosynthesis, cholate => taurocholate/glycocholate (module M00106, partly present)
1. Cholic acid <=> Choloyl-CoA. Reaction R02794. No gene is listed for this step.
2. Choloyl-CoA <=> Taurocholate. Choloyl-CoA + Taurine <=> CoA + Taurocholate (R03720, EC 2.3.1.65). Catalysed by bile acid-CoA:amino acid N-acyltransferase: 116242919.
3. From the product of step 1: Choloyl-CoA <=> Glycocholate. Choloyl-CoA + Glycine <=> CoA + Glycocholate (R03718, EC 2.3.1.65). Catalysed by bile acid-CoA:amino acid N-acyltransferase: 116242919.

Phosphatidylethanolamine (PE) biosynthesis, PA => PS => PE (module M00093, partly present)
1. Phosphatidate <=> CDP-diacylglycerol. CTP + Phosphatidate <=> Diphosphate + CDP-diacylglycerol (R01799, EC 2.7.7.41). Catalysed by phosphatidate cytidylyltransferase: CDS1 (116231122), CDS2 (116238385).
2. CDP-diacylglycerol <=> Phosphatidylserine. Reaction R01800. No gene is listed for this step.
3. Phosphatidylserine <=> Phosphatidylethanolamine. Phosphatidylserine <=> Phosphatidylethanolamine + CO2 (R02055, EC 4.1.1.65). Catalysed by phosphatidylserine decarboxylase: PISD (116228448).

Further reactions
* Obtusifoliol <=> 4alpha-Methyl-5alpha-ergosta-8,14,24(28)-trien-3beta-ol. Obtusifoliol + 3 [Reduced NADPH---hemoprotein reductase] + 3 Oxygen <=> 4alpha-Methyl-5alpha-ergosta-8,14,24(28)-trien-3beta-ol + Formate + 3 [Oxidized NADPH---hemoprotein reductase] + 4 H2O (R05731, EC 1.14.14.154). Catalysed by sterol 14alpha-demethylase: CYP51A1.
* 4alpha-Methylfecosterol <=> 24-Methylenelophenol (R07484, EC 5.3.3.5). Catalysed by cholestenol Delta-isomerase: EBP.
* Delta7-Avenasterol <=> 5-Dehydroavenasterol. Delta7-Avenasterol + 2 Ferrocytochrome b5 + Oxygen + 2 H+ <=> 5-Dehydroavenasterol + 2 Ferricytochrome b5 + 2 H2O (R07486, EC 1.14.19.20). Catalysed by Delta7-sterol 5-desaturase: SC5D.
* 5-Dehydroavenasterol <=> Isofucosterol (R07487, EC 1.3.1.21). Catalysed by 7-dehydrocholesterol reductase: DHCR7.
* Isofucosterol <=> beta-Sitosterol. Isofucosterol + NADPH + H+ <=> beta-Sitosterol + NADP+ (R07488, EC 1.3.1.-). Catalysed by Delta24-sterol reductase: DHCR24.
* Episterol <=> 5-Dehydroepisterol. Episterol + 2 Ferrocytochrome b5 + Oxygen + 2 H+ <=> 5-Dehydroepisterol + 2 Ferricytochrome b5 + 2 H2O (R07491, EC 1.14.19.20). Catalysed by Delta7-sterol 5-desaturase: SC5D.
* 5-Dehydroepisterol <=> 24-Methylenecholesterol (R07492, EC 1.3.1.21). Catalysed by 7-dehydrocholesterol reductase: DHCR7.
* 24-Methylenecholesterol <=> Campesterol. 24-Methylenecholesterol + NADPH + H+ <=> Campesterol + NADP+ (R07493, EC 1.3.1.-). Catalysed by Delta24-sterol reductase: DHCR24.
* (3S)-Citramalyl-CoA <=> Acetyl-CoA + Pyruvate (R00237, EC 4.1.3.25). Catalysed by (S)-citramalyl-CoA lyase: CLYBL (116242772).
* OPC8-CoA <=> trans-2-Enoyl-OPC8-CoA. OPC8-CoA + FAD <=> trans-2-Enoyl-OPC8-CoA + FADH2 (R07888, EC 1.3.3.6). Catalysed by acyl-CoA oxidase: ACOX3, ACOX1.
* 3-Oxo-OPC8-CoA <=> OPC6-CoA. OPC6-CoA + Acetyl-CoA <=> CoA + 3-Oxo-OPC8-CoA (R07891, EC 2.3.1.16). Catalysed by acetyl-CoA acyltransferase 1: ACAA1.
* OPC6-CoA <=> trans-2-Enoyl-OPC6-CoA. OPC6-CoA + FAD <=> trans-2-Enoyl-OPC6-CoA + FADH2 (R07892, EC 1.3.3.6). Catalysed by acyl-CoA oxidase: ACOX3, ACOX1.
* 3-Oxo-OPC6-CoA <=> OPC4-CoA. OPC4-CoA + Acetyl-CoA <=> CoA + 3-Oxo-OPC6-CoA (R07895, EC 2.3.1.16). Catalysed by acetyl-CoA acyltransferase 1: ACAA1.
* OPC4-CoA <=> trans-2-Enoyl-OPC4-CoA. OPC4-CoA + FAD <=> trans-2-Enoyl-OPC4-CoA + FADH2 (R07896, EC 1.3.3.6). Catalysed by acyl-CoA oxidase: ACOX3, ACOX1.
* 3-Oxo-OPC4-CoA <=> (+)-7-Isojasmonic acid CoA. (+)-7-Isojasmonic acid CoA + Acetyl-CoA <=> CoA + 3-Oxo-OPC4-CoA (R07899, EC 2.3.1.16). Catalysed by acetyl-CoA acyltransferase 1: ACAA1.
* Citrate <=> Acetyl-CoA. ATP + Citrate + CoA <=> ADP + Orthophosphate + Acetyl-CoA + Oxaloacetate (R00352, EC 2.3.3.8). Catalysed by ATP citrate (pro-S)-lyase: ACLY (116233620).
* (2S)-Ethylmalonyl-CoA <=> (2R)-Ethylmalonyl-CoA (R09979, EC 5.1.99.1). Catalysed by methylmalonyl-CoA/ethylmalonyl-CoA epimerase: MCEE.
* 2-Oxoglutarate <=> L-Glutamate. L-Glutamate + NADP+ + H2O <=> 2-Oxoglutarate + Ammonia + NADPH + H+ (R00248, EC 1.4.1.3). Catalysed by glutamate dehydrogenase (NAD(P)+): GLUD1 (116234708).
* D-Erythrose 4-phosphate + Glycerone phosphate <=> Sedoheptulose 1,7-bisphosphate. Sedoheptulose 1,7-bisphosphate <=> Glycerone phosphate + D-Erythrose 4-phosphate (R01829, EC 4.1.2.13). Catalysed by fructose-bisphosphate aldolase, class I: ALDOC, ALDOB, 116241140.
* 3-Methyl-2-oxobutanoic acid <=> L-Valine. L-Valine + 2-Oxoglutarate <=> 3-Methyl-2-oxobutanoic acid + L-Glutamate (R01214, EC 2.6.1.42). Catalysed by branched-chain amino acid aminotransferase: BCAT1, 116239620.
* (S)-3-Methyl-2-oxopentanoic acid <=> L-Isoleucine. L-Isoleucine + 2-Oxoglutarate <=> (S)-3-Methyl-2-oxopentanoic acid + L-Glutamate (R02199, EC 2.6.1.42). Catalysed by branched-chain amino acid aminotransferase: BCAT1, 116239620.
* D-Glycerate <=> 2-Phospho-D-glycerate. D-Glycerate + ATP <=> 2-Phospho-D-glycerate + ADP (R08572, EC 2.7.1.165). Catalysed by glycerate 2-kinase: GLYCTK (116241057).
* L-Glutamate <=> L-Glutamyl-tRNA(Glu). tRNA(Glu) + L-Glutamate + ATP <=> L-Glutamyl-tRNA(Glu) + Diphosphate + AMP (R05578, EC 6.1.1.17). Catalysed by glutamyl-tRNA synthetase: EARS2 (116237480); bifunctional glutamyl/prolyl-tRNA synthetase: EPRS1 (116230645).
* Malonyl-[acp] methyl ester <=> 3-Ketoglutaryl-[acp] methyl ester. Malonyl-[acp] methyl ester + Malonyl-[acyl-carrier protein] <=> 3-Ketoglutaryl-[acp] methyl ester + CO2 + Acyl-carrier protein (R10115, EC 2.3.1.179). Catalysed by 3-oxoacyl-[acyl-carrier-protein] synthase II: OXSM.
* Glutaryl-[acp] methyl ester <=> 3-Ketopimeloyl-[acp] methyl ester. Glutaryl-[acp] methyl ester + Malonyl-[acyl-carrier protein] <=> 3-Ketopimeloyl-[acp] methyl ester + CO2 + Acyl-carrier protein (R10119, EC 2.3.1.179). Catalysed by 3-oxoacyl-[acyl-carrier-protein] synthase II: OXSM.
* alpha-D-Sedoheptulopyranose 7-phosphate <=> 2-epi-5-epi-Valiolone. alpha-D-Sedoheptulopyranose 7-phosphate <=> 2-epi-5-epi-Valiolone + Orthophosphate (R10937, EC 4.2.3.152). Catalysed by 2-epi-5-epi-valiolone synthase: 116239526.
* Dodecanoyl-[acyl-carrier protein] <=> Dodecanoic acid. Dodecanoyl-[acyl-carrier protein] + H2O <=> Acyl-carrier protein + Dodecanoic acid (R04014, EC 3.1.2.21). Catalysed by medium-chain acyl-[acyl-carrier-protein] hydrolase: OLAH (116243282).
* Uridine <=> alpha-D-Ribose 1-phosphate. Uridine + Orthophosphate <=> Uracil + alpha-D-Ribose 1-phosphate (R01876, EC 2.4.2.3). Catalysed by uridine phosphorylase: UPP1 (116226335), UPP2 (116227477).
* Riboflavin <=> FMN. ATP + Riboflavin <=> ADP + FMN (R00549, EC 2.7.1.26). Catalysed by riboflavin kinase: RFK (116234652), 116238863.
* FMN <=> FAD. ATP + FMN <=> Diphosphate + FAD (R00161, EC 2.7.7.2). Catalysed by FAD synthetase: FLAD1 (116237338).
* 5-Methoxy-2-methyl-3-(all-trans-polyprenyl)benzene-1,4-diol <=> 3-Demethylubiquinol. 5-Methoxy-2-methyl-3-(all-trans-polyprenyl)benzene-1,4-diol + Reduced acceptor + Oxygen <=> 3-Demethylubiquinol + Acceptor + H2O (R12067, EC 1.14.99.60). Catalysed by 3-demethoxyubiquinol 3-hydroxylase: COQ7.
* L-Cystathionine <=> L-Homocysteine. L-Cystathionine + H2O <=> L-Homocysteine + Ammonia + Pyruvate (R01286, EC 4.4.1.13). Catalysed by kynurenine---oxoglutarate transaminase / cysteine-S-conjugate beta-lyase / glutamine---phenylpyruvate transaminase: KYAT1 (116234217), KYAT3 (116243568).
* L-Homocysteine <=> L-Methionine. 5-Methyltetrahydrofolate + L-Homocysteine <=> Tetrahydrofolate + L-Methionine (R00946, EC 2.1.1.13). Catalysed by 5-methyltetrahydrofolate--homocysteine methyltransferase: MTR (116228449).
* Cob(II)yrinate a,c diamide <=> Adenosyl cobyrinate a,c diamide. 2 ATP + 2 Cob(II)yrinate a,c diamide + [Reduced NADPH---hemoprotein reductase] <=> 2 Triphosphate + 2 Adenosyl cobyrinate a,c diamide + [Oxidized NADPH---hemoprotein reductase] (R12184, EC 2.5.1.17). Catalysed by cob(I)alamin adenosyltransferase: MMAB (116228544).
* 5-Carboxy-2-pentenoyl-CoA <=> (3S)-3-Hydroxyadipyl-CoA. 5-Carboxy-2-pentenoyl-CoA + H2O <=> (3S)-3-Hydroxyadipyl-CoA (R06942, EC 4.2.1.17). Catalysed by enoyl-CoA hydratase: ECHS1; enoyl-CoA hydratase / 3-hydroxyacyl-CoA dehydrogenase / 3,2-trans-enoyl-CoA isomerase: EHHADH; enoyl-CoA hydratase / long-chain 3-hydroxyacyl-CoA dehydrogenase: HADHA.
* (3S)-3-Hydroxyadipyl-CoA <=> 3-Oxoadipyl-CoA. (3S)-3-Hydroxyadipyl-CoA + NAD+ <=> 3-Oxoadipyl-CoA + NADH + H+ (R06941, EC 1.1.1.35). Catalysed by 3-hydroxyacyl-CoA dehydrogenase: HADH; enoyl-CoA hydratase / 3-hydroxyacyl-CoA dehydrogenase / 3,2-trans-enoyl-CoA isomerase: EHHADH.
* D-Fructose 6-phosphate <=> D-Mannose 6-phosphate. D-Mannose 6-phosphate <=> D-Fructose 6-phosphate (R00772, EC 5.3.1.8). Catalysed by mannose-6-phosphate isomerase: MPI (116244537).
* Oxaloacetate <=> L-Aspartate. L-Aspartate + 2-Oxoglutarate <=> Oxaloacetate + L-Glutamate (R00355, EC 2.6.1.1). Catalysed by aspartate aminotransferase, cytoplasmic: GOT1; aspartate aminotransferase, mitochondrial: GOT2.
* Pyruvate <=> L-Alanine. L-Alanine + 2-Oxoglutarate <=> Pyruvate + L-Glutamate (R00258, EC 2.6.1.2). Catalysed by alanine transaminase: GPT2 (116243655).
* 7,8-Dihydroneopterin 3'-triphosphate <=> 6-Carboxy-5,6,7,8-tetrahydropterin. 7,8-Dihydroneopterin 3'-triphosphate + H2O <=> 6-Carboxy-5,6,7,8-tetrahydropterin + Acetaldehyde + Triphosphate (R09959, EC 4.1.2.50). Catalysed by 6-pyruvoyltetrahydropterin/6-carboxytetrahydropterin synthase: PTS.
* Acetate <=> Acetyl-CoA. ATP + Acetate + CoA <=> AMP + Diphosphate + Acetyl-CoA (R00235, EC 6.2.1.1). Catalysed by acetyl-CoA synthetase: 116229393, ACSS1 (116231604), ACSS2 (116235141).
* 2-Oxo-3-hydroxy-4-phosphobutanoate <=> O-Phospho-4-hydroxy-L-threonine. O-Phospho-4-hydroxy-L-threonine + 2-Oxoglutarate <=> 2-Oxo-3-hydroxy-4-phosphobutanoate + L-Glutamate (R05085, EC 2.6.1.52). Catalysed by phosphoserine aminotransferase: PSAT1.
* Pyridoxine phosphate <=> Pyridoxal phosphate. Pyridoxine phosphate + Oxygen <=> Hydrogen peroxide + Pyridoxal phosphate (R00278, EC 1.4.3.5). Catalysed by pyridoxamine 5'-phosphate oxidase: PNPO (116233543).
